A KEGG organism pathway
Organism: Mycobacterium tuberculosis Haarlem (Prokaryotes > Bacteria > Actinomycetota > Mycobacterium)
Derived from the reference map by orthology, which does not show that the pathway is active here.

## Reaction sequence 1 (genes listed for only part of it)
(1) CO2 + D-Ribulose 1,5-bisphosphate => 3-Phospho-D-glycerate. Reaction R00024. No gene is listed for this step.
(2) 3-Phospho-D-glycerate => 3-Phospho-D-glyceroyl phosphate. ATP + 3-Phospho-D-glycerate <=> ADP + 3-Phospho-D-glyceroyl phosphate (R01512, EC 2.7.2.3). Catalysed by phosphoglycerate kinase: TBHG_01415.
(3) 3-Phospho-D-glyceroyl phosphate => D-Glyceraldehyde 3-phosphate. D-Glyceraldehyde 3-phosphate + Orthophosphate + NAD+ <=> 3-Phospho-D-glyceroyl phosphate + NADH + H+ (R01061, EC 1.2.1.12). Catalysed by glyceraldehyde 3-phosphate dehydrogenase (phosphorylating): TBHG_01414.
(4) D-Glyceraldehyde 3-phosphate <=> Glycerone phosphate (R01015, EC 5.3.1.1). Catalysed by triosephosphate isomerase (TIM): TBHG_01416.
(5) D-Glyceraldehyde 3-phosphate + Glycerone phosphate => D-Fructose 1,6-bisphosphate. D-Fructose 1,6-bisphosphate <=> Glycerone phosphate + D-Glyceraldehyde 3-phosphate (R01068, EC 4.1.2.13). Catalysed by fructose-bisphosphate aldolase, class II: TBHG_00358.
(6) D-Fructose 1,6-bisphosphate => D-Fructose 6-phosphate. D-Fructose 1,6-bisphosphate + H2O <=> D-Fructose 6-phosphate + Orthophosphate (R00762, EC 3.1.3.11). Catalysed by fructose-1,6-bisphosphatase II: TBHG_01083.
(7) D-Fructose 6-phosphate + D-Glyceraldehyde 3-phosphate <=> D-Erythrose 4-phosphate + D-Xylulose 5-phosphate (R01067, EC 2.2.1.1). Catalysed by transketolase: TBHG_01427.
(8) D-Erythrose 4-phosphate + Glycerone phosphate => Sedoheptulose 1,7-bisphosphate. Sedoheptulose 1,7-bisphosphate <=> Glycerone phosphate + D-Erythrose 4-phosphate (R01829, EC 4.1.2.13). Catalysed by fructose-bisphosphate aldolase, class II: TBHG_00358.
(9) From the product of step 7: D-Erythrose 4-phosphate + D-Fructose 6-phosphate => Sedoheptulose 7-phosphate + D-Glyceraldehyde 3-phosphate. Sedoheptulose 7-phosphate + D-Glyceraldehyde 3-phosphate <=> D-Erythrose 4-phosphate + D-Fructose 6-phosphate (R08575, EC 2.2.1.2). Catalysed by transaldolase: TBHG_01426.
(10) From the product of step 8: Sedoheptulose 1,7-bisphosphate => Sedoheptulose 7-phosphate. Reaction R01845. No gene is listed for this step.
(11) Sedoheptulose 7-phosphate + D-Glyceraldehyde 3-phosphate <=> D-Ribose 5-phosphate + D-Xylulose 5-phosphate (R01641, EC 2.2.1.1). Catalysed by transketolase: TBHG_01427.
(12) D-Ribose 5-phosphate <=> D-Ribulose 5-phosphate (R01056, EC 5.3.1.6). Catalysed by ribose 5-phosphate isomerase B: TBHG_02405.
(13) From the product of step 11: D-Xylulose 5-phosphate => D-Ribulose 5-phosphate. D-Ribulose 5-phosphate <=> D-Xylulose 5-phosphate (R01529, EC 5.1.3.1). Catalysed by ribulose-phosphate 3-epimerase: TBHG_01387.
(14) D-Ribulose 5-phosphate => D-Ribulose 1,5-bisphosphate. Reaction R01523. No gene is listed for this step.

## Further reactions
- Oxaloacetate => (S)-Malate. (S)-Malate + NAD+ <=> Oxaloacetate + NADH + H+ (R00342, EC 1.1.1.37). Catalysed by malate dehydrogenase: TBHG_01224.
- Pyruvate => Phosphoenolpyruvate. ATP + Pyruvate + Orthophosphate <=> AMP + Phosphoenolpyruvate + Diphosphate (R00206, EC 2.7.9.1). Catalysed by pyruvate, orthophosphate dikinase: TBHG_01110.

The pathway described above: Carbon fixation in photosynthetic organisms - Mycobacterium tuberculosis Haarlem
KEGG pathway mtul00710
Class: Metabolism > Energy metabolism
